One subsystem of Arnold2014_WT_cold_Loopless_Rmin (HAHerrmann/FluxSamplingCol0Fum2), a genome-scale metabolic model of Arabidopsis thaliana: 89 reactions.

1. Export fatty acid precursor
   Malonyl-acyl-carrier-protein → H+, proton + Acyl-carrier protein  (chloroplast) Closed in the default model.

Boundary reactions, cytosol, leaves the system: O2, oxygen; Arginine; Cysteine; Histidine; Isoleucine; Leucine; Lysine; Phenylalanine; Tryptophan; Tyrosine; Valine; Cellulose, 3 repeat units; Trehalose.

Boundary reactions, cytosol, closed by default: Alanine; Asparagine; Aspartate; Glutamine; Glutamate; Glycine; Methionine; Proline; Serine; Threonine; Glucose; Fructose; Sucrose; Maltose.

Boundary reactions, chloroplast, closed by default: Alanine; Arginine; Asparagine; Aspartate; Glutamine; Glutamate; Glycine; Histidine; Phenylalanine; Proline; Serine; Threonine; Tryptophan; Starch, X+3 glucose units.

Boundary reactions, mitochondrion, closed by default: Alanine; Arginine; Asparagine; Aspartate; Cysteine; Glutamine; Glutamate; Glycine; Histidine; Isoleucine; Leucine; Lysine; Methionine; Phenylalanine; Proline; Serine; Tryptophan; Tyrosine; Valine.

Boundary reactions, peroxisome, closed by default: Alanine; Arginine; Asparagine; Cysteine; Glutamine; Glutamate; Glycine; Histidine; Isoleucine; Leucine; Lysine; Methionine; Phenylalanine; Proline; Serine; Threonine; Tryptophan; Tyrosine; Valine.

Boundary reactions, peroxisome, leaves the system: Aspartate.

Boundary reactions, chloroplast, leaves the system: Cysteine; Isoleucine; Leucine; Lysine; Methionine; Tyrosine; Valine.

Boundary reactions, mitochondrion, leaves the system: Threonine.

Subsystem: export